KBase model GCF_001483865.1: Pyruvate metabolism
Organism: Roseateles depolymerans
10 reactions and 13 genes.
The model file names no subsystems; reactions are grouped by the subsystem or pathway that their identifiers have in BiGG, VMH, KEGG or MetaCyc, so a group may be only a fragment of its pathway.

- Phosphate + Oxaloacetate + H+ ⇌ H2O + CO2 + Phosphoenolpyruvate in the cytosol. phosphate:oxaloacetate carboxy-lyase (adding phosphate;phosphoenolpyruvate-forming) (EC 4.1.1.31), encoded by RD2015_RS18560.
- H2O + NAD + L-Lactaldehyde ⇌ NADH + 2 H+ + L-Lactate in the cytosol. (S)-lactaldehyde:NAD+ oxidoreductase (EC 1.2.1.-, 1.2.1.21, 1.2.1.22), encoded by RD2015_RS22415 and RD2015_RS13115.
- 2 Cytochrome c3+ + L-Lactate ⇌ Pyruvate + 2 H+ + 2 Cytochrome c2+ in the cytosol. (S)-Lactate:ferricytochrome-c 2-oxidoreductase (EC 1.1.2.3), encoded by RD2015_RS18595.
- 2 Cytochrome c3+ + D-Lactate ⇌ Pyruvate + 2 H+ + 2 Cytochrome c2+ in the cytosol. (R)-Lactate:ferricytochrome-c 2-oxidoreductase (EC 1.1.2.4), encoded by RD2015_RS16555.
- H2O + ATP + Pyruvate → Phosphate + AMP + Phosphoenolpyruvate + 3 H+ in the cytosol. ATP:pyruvate,water phosphotransferase (EC 2.7.9.2), encoded by RD2015_RS07575 and RD2015_RS15890.
- NAD + D-Lactate ⇌ NADH + Pyruvate + H+ in the cytosol. (R)-Lactate:NAD+ oxidoreductase (EC 1.1.1.28), encoded by RD2015_RS16555.
- H2O + (R)-S-Lactoylglutathione → GSH + H+ + D-Lactate in the cytosol. (R)-S-Lactoylglutathione hydrolase (EC 3.1.2.6), encoded by RD2015_RS18670.
- (R)-S-Lactoylglutathione ⇌ GSH + 2-Oxopropanal in the cytosol. (R)-S-Lactoylglutathione methylglyoxal-lyase (isomerizing) (EC 4.4.1.5), encoded by RD2015_RS22780 and RD2015_RS01530.
- H2O + Acetyl-CoA + Glyoxalate → CoA + H+ + L-Malate in the cytosol. acetyl-CoA:glyoxylate C-acetyltransferase (thioester-hydrolysing, carboxymethyl-forming) (EC 2.3.3.9, 4.1.3.2), encoded by RD2015_RS23140.
- NADP + L-Malate → NADPH + CO2 + Pyruvate in the cytosol. (S)-Malate:NADP+ oxidoreductase(oxaloacetate-decarboxylating) (EC 1.1.1.40), encoded by RD2015_RS22890 and RD2015_RS03050.

Genes: RD2015_RS16555, RD2015_RS07575, RD2015_RS15890, RD2015_RS18560, RD2015_RS18595, RD2015_RS22415, RD2015_RS13115, RD2015_RS22890, RD2015_RS03050, RD2015_RS18670, RD2015_RS23140, RD2015_RS22780, RD2015_RS01530